Biosynthesis of amino acids - Paenibacillus odorifer
KEGG pathway pod01230
Organism: Paenibacillus odorifer (Prokaryotes > Bacteria > Bacilli > Paenibacillus)
Derived from the reference map by orthology, which does not show that the pathway is active here.
Class: Pathway map

This map presents a modular architecture of the biosynthesis pathways of twenty amino acids, which may be viewed as consisting of the core part and its extensions. The core part is the KEGG module for conversion of three-carbon compounds from glyceraldehyde-3P to pyruvate, together with the pathways around serine and glycine. This KEGG module is the most conserved one in the KEGG MODULE database and is found in almost all the completely sequenced genomes. The extensions are the pathways containing the reaction modules RM001, RM033, RM032, and RM002 for biosynthesis of branched-chain amino acids (left) and basic amino acids (bottom), and the pathways for biosynthesis of histidine and aromatic amino acids (top right). It is interesting to note that the so-called essential amino acids that cannot be synthesized in human and other organisms generally appear in these extensions. Furthermore, the bottom extension of basic amino acids appears to be most divergent containing multiple pathways for lysine biosynthesis and multiple gene sets for arginine biosynthesis.

Valine/isoleucine biosynthesis, pyruvate => valine / 2-oxobutanoate => isoleucine (module M00019, complete in this genome)
(1) Pyruvate => (S)-2-Acetolactate. (S)-2-Acetolactate + CO2 <=> 2 Pyruvate (R00226, EC 2.2.1.6). Catalysed by acetolactate synthase I/II/III large subunit: PODO_06355, PODO_14395, PODO_20800; acetolactate synthase I/III small subunit: PODO_06360.
(2) (S)-2-Acetolactate <=> 3-Hydroxy-3-methyl-2-oxobutanoic acid (R05071, EC 1.1.1.86). Catalysed by ketol-acid reductoisomerase: PODO_06365.
(3) 3-Hydroxy-3-methyl-2-oxobutanoic acid => (R)-2,3-Dihydroxy-3-methylbutanoate. (R)-2,3-Dihydroxy-3-methylbutanoate + NADP+ <=> 3-Hydroxy-3-methyl-2-oxobutanoic acid + NADPH + H+ (R04440, EC 1.1.1.86). Catalysed by ketol-acid reductoisomerase: PODO_06365.
* Alternative to steps 2-3: (S)-2-Acetolactate => (R)-2,3-Dihydroxy-3-methylbutanoate. (R)-2,3-Dihydroxy-3-methylbutanoate + NADP+ <=> (S)-2-Acetolactate + NADPH + H+ (R04439, EC 1.1.1.86). Catalysed by ketol-acid reductoisomerase: PODO_06365.
(4) (R)-2,3-Dihydroxy-3-methylbutanoate => 3-Methyl-2-oxobutanoic acid. (R)-2,3-Dihydroxy-3-methylbutanoate <=> 3-Methyl-2-oxobutanoic acid + H2O (R04441, EC 4.2.1.9). Catalysed by dihydroxy-acid dehydratase: PODO_08100.
(5) 3-Methyl-2-oxobutanoic acid <=> L-Valine. L-Valine + 2-Oxoglutarate <=> 3-Methyl-2-oxobutanoic acid + L-Glutamate (R01214, EC 2.6.1.42). Catalysed by branched-chain amino acid aminotransferase: PODO_24425.
(6) New starting compound: 2-Oxobutanoate => (S)-2-Aceto-2-hydroxybutanoate. Pyruvate + 2-Oxobutanoate <=> (S)-2-Aceto-2-hydroxybutanoate + CO2 (R08648, EC 2.2.1.6). Catalysed by acetolactate synthase I/II/III large subunit: PODO_06355, PODO_14395, PODO_20800; acetolactate synthase I/III small subunit: PODO_06360.
(7) (S)-2-Aceto-2-hydroxybutanoate <=> (R)-3-Hydroxy-3-methyl-2-oxopentanoate (R05069, EC 1.1.1.86). Catalysed by ketol-acid reductoisomerase: PODO_06365.
(8) (R)-3-Hydroxy-3-methyl-2-oxopentanoate => (R)-2,3-Dihydroxy-3-methylpentanoate. (R)-2,3-Dihydroxy-3-methylpentanoate + NADP+ <=> (R)-3-Hydroxy-3-methyl-2-oxopentanoate + NADPH + H+ (R05068, EC 1.1.1.86). Catalysed by ketol-acid reductoisomerase: PODO_06365.
(9) (R)-2,3-Dihydroxy-3-methylpentanoate => (S)-3-Methyl-2-oxopentanoic acid. (R)-2,3-Dihydroxy-3-methylpentanoate <=> (S)-3-Methyl-2-oxopentanoic acid + H2O (R05070, EC 4.2.1.9). Catalysed by dihydroxy-acid dehydratase: PODO_08100.
(10) (S)-3-Methyl-2-oxopentanoic acid <=> L-Isoleucine. L-Isoleucine + 2-Oxoglutarate <=> (S)-3-Methyl-2-oxopentanoic acid + L-Glutamate (R02199, EC 2.6.1.42). Catalysed by branched-chain amino acid aminotransferase: PODO_24425.

Methionine biosynthesis, aspartate => homoserine => methionine (module M00017, complete in this genome)
(1) L-Aspartate => 4-Phospho-L-aspartate. ATP + L-Aspartate <=> ADP + 4-Phospho-L-aspartate (R00480, EC 2.7.2.4). Catalysed by aspartate kinase: PODO_18175, PODO_21635.
(2) 4-Phospho-L-aspartate => L-Aspartate 4-semialdehyde. L-Aspartate 4-semialdehyde + Orthophosphate + NADP+ <=> 4-Phospho-L-aspartate + NADPH + H+ (R02291, EC 1.2.1.11). Catalysed by aspartate-semialdehyde dehydrogenase: PODO_12725.
(3) L-Aspartate 4-semialdehyde => L-Homoserine. L-Homoserine + NAD+ <=> L-Aspartate 4-semialdehyde + NADH + H+ (R01773, EC 1.1.1.3). Catalysed by homoserine dehydrogenase: PODO_24440. Alternatively: L-Homoserine + NADP+ <=> L-Aspartate 4-semialdehyde + NADPH + H+ (R01775, EC 1.1.1.3). Catalysed by homoserine dehydrogenase: PODO_24440.
(4) L-Homoserine => O-Succinyl-L-homoserine. Succinyl-CoA + L-Homoserine <=> CoA + O-Succinyl-L-homoserine (R01777, EC 2.3.1.46). Catalysed by homoserine O-succinyltransferase/O-acetyltransferase: PODO_08450.
(5) O-Succinyl-L-homoserine => L-Cystathionine. O-Succinyl-L-homoserine + L-Cysteine <=> L-Cystathionine + Succinate (R03260, EC 2.5.1.48). Catalysed by cystathionine gamma-synthase: PODO_08455.
(6) From the product of step 3: L-Homoserine => O-Phospho-L-homoserine. ATP + L-Homoserine <=> ADP + O-Phospho-L-homoserine (R01771, EC 2.7.1.39). Catalysed by homoserine kinase: PODO_24435; homoserine kinase type II: PODO_27220.
(7) O-Phospho-L-homoserine => L-Cystathionine. Reaction R13363. No gene is listed for this step.
(8) L-Cystathionine => L-Homocysteine. L-Cystathionine + H2O <=> L-Homocysteine + Ammonia + Pyruvate (R01286, EC 4.4.1.13). Catalysed by cysteine-S-conjugate beta-lyase: PODO_09915.
(9) L-Homocysteine => L-Methionine. 5-Methyltetrahydrofolate + L-Homocysteine <=> Tetrahydrofolate + L-Methionine (R00946, EC 2.1.1.13). Catalysed by 5-methyltetrahydrofolate--homocysteine methyltransferase: PODO_16925; methionine synthase / methylenetetrahydrofolate reductase (NADH): PODO_12330. Alternatively: 5-Methyltetrahydropteroyltri-L-glutamate + L-Homocysteine <=> Tetrahydropteroyltri-L-glutamate + L-Methionine (R04405, EC 2.1.1.14). Catalysed by 5-methyltetrahydropteroyltriglutamate--homocysteine methyltransferase: PODO_21925.

Lysine biosynthesis, DAP aminotransferase pathway, aspartate => lysine (module M00527, complete in this genome)
(1) L-Aspartate => 4-Phospho-L-aspartate. Reaction R00480 (PODO_18175, PODO_21635), as in step 1 of module M00017.
(2) 4-Phospho-L-aspartate => L-Aspartate 4-semialdehyde. Reaction R02291 (PODO_12725), as in step 2 of module M00017.
(3) L-Aspartate 4-semialdehyde => (2S,4S)-4-Hydroxy-2,3,4,5-tetrahydrodipicolinate. L-Aspartate 4-semialdehyde + Pyruvate <=> (2S,4S)-4-Hydroxy-2,3,4,5-tetrahydrodipicolinate + H2O (R10147, EC 4.3.3.7). Catalysed by 4-hydroxy-tetrahydrodipicolinate synthase: PODO_18045, PODO_18170.
(4) (2S,4S)-4-Hydroxy-2,3,4,5-tetrahydrodipicolinate => 2,3,4,5-Tetrahydrodipicolinate. 2,3,4,5-Tetrahydrodipicolinate + NAD+ + H2O <=> (2S,4S)-4-Hydroxy-2,3,4,5-tetrahydrodipicolinate + NADH + H+ (R04198, EC 1.17.1.8). Catalysed by 4-hydroxy-tetrahydrodipicolinate reductase: PODO_20465. Alternatively: 2,3,4,5-Tetrahydrodipicolinate + NADP+ + H2O <=> (2S,4S)-4-Hydroxy-2,3,4,5-tetrahydrodipicolinate + NADPH + H+ (R04199, EC 1.17.1.8). Catalysed by 4-hydroxy-tetrahydrodipicolinate reductase: PODO_20465.
(5) 2,3,4,5-Tetrahydrodipicolinate => LL-2,6-Diaminoheptanedioate. LL-2,6-Diaminoheptanedioate + 2-Oxoglutarate <=> 2,3,4,5-Tetrahydrodipicolinate + L-Glutamate + H2O (R07613, EC 2.6.1.83). Catalysed by LL-diaminopimelate aminotransferase: PODO_23210.
(6) LL-2,6-Diaminoheptanedioate <=> meso-2,6-Diaminoheptanedioate (R02735, EC 5.1.1.7). Catalysed by diaminopimelate epimerase: PODO_12305.
(7) meso-2,6-Diaminoheptanedioate => L-Lysine. meso-2,6-Diaminoheptanedioate <=> L-Lysine + CO2 (R00451, EC 4.1.1.20). Catalysed by diaminopimelate decarboxylase: PODO_20955.

Histidine biosynthesis, PRPP => histidine (module M00026, complete in this genome)
(1) 5-Phospho-alpha-D-ribose 1-diphosphate => 1-(5-Phospho-D-ribosyl)-ATP. 1-(5-Phospho-D-ribosyl)-ATP + Diphosphate <=> ATP + 5-Phospho-alpha-D-ribose 1-diphosphate (R01071, EC 2.4.2.17). Catalysed by ATP phosphoribosyltransferase: PODO_00780; ATP phosphoribosyltransferase regulatory subunit: PODO_00775.
(2) 1-(5-Phospho-D-ribosyl)-ATP => Phosphoribosyl-AMP. 1-(5-Phospho-D-ribosyl)-ATP + H2O <=> Phosphoribosyl-AMP + Diphosphate (R04035, EC 3.6.1.31). Catalysed by phosphoribosyl-AMP cyclohydrolase / phosphoribosyl-ATP pyrophosphohydrolase: PODO_00810.
(3) Phosphoribosyl-AMP => 5-(5-Phospho-D-ribosylaminoformimino)-1-(5-phosphoribosyl)-imidazole-4-carboxamide. Phosphoribosyl-AMP + H2O <=> 5-(5-Phospho-D-ribosylaminoformimino)-1-(5-phosphoribosyl)-imidazole-4-carboxamide (R04037, EC 3.5.4.19). Catalysed by phosphoribosyl-AMP cyclohydrolase / phosphoribosyl-ATP pyrophosphohydrolase: PODO_00810.
(4) 5-(5-Phospho-D-ribosylaminoformimino)-1-(5-phosphoribosyl)-imidazole-4-carboxamide <=> N-(5'-Phospho-D-1'-ribulosylformimino)-5-amino-1-(5''-phospho-D-ribosyl)-4-imidazolecarboxamide (R04640, EC 5.3.1.16). Catalysed by phosphoribosylformimino-5-aminoimidazole carboxamide ribotide isomerase: PODO_00800.
(5) N-(5'-Phospho-D-1'-ribulosylformimino)-5-amino-1-(5''-phospho-D-ribosyl)-4-imidazolecarboxamide => D-erythro-1-(Imidazol-4-yl)glycerol 3-phosphate. N-(5'-Phospho-D-1'-ribulosylformimino)-5-amino-1-(5''-phospho-D-ribosyl)-4-imidazolecarboxamide + L-Glutamine <=> D-erythro-1-(Imidazol-4-yl)glycerol 3-phosphate + 1-(5'-Phosphoribosyl)-5-amino-4-imidazolecarboxamide + L-Glutamate (R04558, EC 4.3.2.10). Catalysed by imidazole glycerol-phosphate synthase subunit HisF: PODO_00805; imidazole glycerol-phosphate synthase subunit HisH: hisH (PODO_00795).
(6) D-erythro-1-(Imidazol-4-yl)glycerol 3-phosphate => 3-(Imidazol-4-yl)-2-oxopropyl phosphate. D-erythro-1-(Imidazol-4-yl)glycerol 3-phosphate <=> 3-(Imidazol-4-yl)-2-oxopropyl phosphate + H2O (R03457, EC 4.2.1.19). Catalysed by imidazoleglycerol-phosphate dehydratase: PODO_00790.
(7) 3-(Imidazol-4-yl)-2-oxopropyl phosphate => L-Histidinol phosphate. L-Histidinol phosphate + 2-Oxoglutarate <=> 3-(Imidazol-4-yl)-2-oxopropyl phosphate + L-Glutamate (R03243, EC 2.6.1.9). Catalysed by histidinol-phosphate aminotransferase: PODO_20560.
(8) L-Histidinol phosphate => L-Histidinol. L-Histidinol phosphate + H2O <=> L-Histidinol + Orthophosphate (R03013, EC 3.1.3.15). Catalysed by histidinol-phosphatase (PHP family): PODO_00815, PODO_07470, PODO_25610.
(9) L-Histidinol => L-Histidinal. L-Histidinol + NAD+ <=> L-Histidinal + NADH + H+ (R03012, EC 1.1.1.23). Catalysed by histidinol dehydrogenase: PODO_00785.
(10) L-Histidinal => L-Histidine. L-Histidinal + H2O + NAD+ <=> L-Histidine + NADH + H+ (R01163, EC 1.1.1.23). Catalysed by histidinol dehydrogenase: PODO_00785.

Shikimate pathway, phosphoenolpyruvate + erythrose-4P => chorismate (module M00022, complete in this genome)
(1) Phosphoenolpyruvate + D-Erythrose 4-phosphate => 2-Dehydro-3-deoxy-D-arabino-heptonate 7-phosphate. Phosphoenolpyruvate + D-Erythrose 4-phosphate + H2O <=> 2-Dehydro-3-deoxy-D-arabino-heptonate 7-phosphate + Orthophosphate (R01826, EC 2.5.1.54). Catalysed by 3-deoxy-7-phosphoheptulonate synthase: PODO_08525; 3-deoxy-7-phosphoheptulonate synthase / chorismate mutase: PODO_26970.
(2) 2-Dehydro-3-deoxy-D-arabino-heptonate 7-phosphate => 3-Dehydroquinate. 2-Dehydro-3-deoxy-D-arabino-heptonate 7-phosphate <=> 3-Dehydroquinate + Orthophosphate (R03083, EC 4.2.3.4). Catalysed by 3-dehydroquinate synthase: PODO_20600, PODO_26915.
(3) 3-Dehydroquinate => 3-Dehydroshikimate. 3-Dehydroquinate <=> 3-Dehydroshikimate + H2O (R03084, EC 4.2.1.10). Catalysed by 3-dehydroquinate dehydratase I: PODO_04170.
(4) 3-Dehydroshikimate => Shikimate. Shikimate + NADP+ <=> 3-Dehydroshikimate + NADPH + H+ (R02413, EC 1.1.1.25). Catalysed by shikimate dehydrogenase: PODO_07610.
(5) Shikimate => Shikimate 3-phosphate. ATP + Shikimate <=> ADP + Shikimate 3-phosphate (R02412, EC 2.7.1.71). Catalysed by shikimate kinase: PODO_12110.
(6) Shikimate 3-phosphate => 5-O-(1-Carboxyvinyl)-3-phosphoshikimate. Phosphoenolpyruvate + Shikimate 3-phosphate <=> Orthophosphate + 5-O-(1-Carboxyvinyl)-3-phosphoshikimate (R03460, EC 2.5.1.19). Catalysed by 3-phosphoshikimate 1-carboxyvinyltransferase: PODO_12120.
(7) 5-O-(1-Carboxyvinyl)-3-phosphoshikimate => Chorismate. 5-O-(1-Carboxyvinyl)-3-phosphoshikimate <=> Chorismate + Orthophosphate (R01714, EC 4.2.3.5). Catalysed by chorismate synthase: PODO_13520, PODO_20605.

Glycolysis, core module involving three-carbon compounds (module M00002, complete in this genome)
(1) Glycerone phosphate <=> D-Glyceraldehyde 3-phosphate. D-Glyceraldehyde 3-phosphate <=> Glycerone phosphate (R01015, EC 5.3.1.1). Catalysed by triosephosphate isomerase (TIM): tpiA (PODO_00935).
(2) D-Glyceraldehyde 3-phosphate <=> 3-Phospho-D-glyceroyl phosphate. D-Glyceraldehyde 3-phosphate + Orthophosphate + NAD+ <=> 3-Phospho-D-glyceroyl phosphate + NADH + H+ (R01061, EC 1.2.1.12). Catalysed by glyceraldehyde 3-phosphate dehydrogenase (phosphorylating): PODO_00925.
(3) 3-Phospho-D-glyceroyl phosphate <=> 3-Phospho-D-glycerate. ATP + 3-Phospho-D-glycerate <=> ADP + 3-Phospho-D-glyceroyl phosphate (R01512, EC 2.7.2.3). Catalysed by phosphoglycerate kinase: pgk (PODO_00930).
(4) 3-Phospho-D-glycerate <=> 2-Phospho-D-glycerate. 2-Phospho-D-glycerate <=> 3-Phospho-D-glycerate (R01518, EC 5.4.2.11, 5.4.2.12). Catalysed by 2,3-bisphosphoglycerate-dependent phosphoglycerate mutase: PODO_05385, PODO_11205, gpmA (PODO_25545); 2,3-bisphosphoglycerate-independent phosphoglycerate mutase: PODO_00940; 2,3-bisphosphoglycerate-dependent phosphoglycerate mutase: PODO_05215, PODO_10575.
(5) 2-Phospho-D-glycerate <=> Phosphoenolpyruvate. 2-Phospho-D-glycerate <=> Phosphoenolpyruvate + H2O (R00658, EC 4.2.1.11). Catalysed by enolase 1/2/3: eno (PODO_00945).
(6) Phosphoenolpyruvate => Pyruvate. ATP + Pyruvate <=> ADP + Phosphoenolpyruvate (R00200, EC 2.7.1.40). Catalysed by pyruvate kinase: PODO_09385.

Ornithine biosynthesis, glutamate => ornithine (module M00028, complete in this genome)
(1) L-Glutamate => N-Acetyl-L-glutamate. Acetyl-CoA + L-Glutamate <=> CoA + N-Acetyl-L-glutamate (R00259, EC 2.3.1.1). Catalysed by amino-acid N-acetyltransferase: PODO_23805; glutamate N-acetyltransferase / amino-acid N-acetyltransferase: PODO_28430; N-acetylglutamate synthase: PODO_02265.
(2) N-Acetyl-L-glutamate => N-Acetyl-L-glutamate 5-phosphate. ATP + N-Acetyl-L-glutamate <=> ADP + N-Acetyl-L-glutamate 5-phosphate (R02649, EC 2.7.2.8). Catalysed by acetylglutamate kinase: PODO_28425.
(3) N-Acetyl-L-glutamate 5-phosphate => N-Acetyl-L-glutamate 5-semialdehyde. N-Acetyl-L-glutamate 5-semialdehyde + Orthophosphate + NADP+ <=> N-Acetyl-L-glutamate 5-phosphate + NADPH + H+ (R03443, EC 1.2.1.38). Catalysed by N-acetyl-gamma-glutamyl-phosphate reductase: argC (PODO_28435).
(4) N-Acetyl-L-glutamate 5-semialdehyde => N-Acetylornithine. N-Acetylornithine + 2-Oxoglutarate <=> N-Acetyl-L-glutamate 5-semialdehyde + L-Glutamate (R02283, EC 2.6.1.11). Catalysed by acetylornithine/N-succinyldiaminopimelate aminotransferase: PODO_28420.
(5) N-Acetylornithine => L-Ornithine. N-Acetylornithine + L-Glutamate <=> L-Ornithine + N-Acetyl-L-glutamate (R02282, EC 2.3.1.35). Catalysed by glutamate N-acetyltransferase / amino-acid N-acetyltransferase: PODO_28430.

Pentose phosphate pathway, non-oxidative phase, fructose-6P => ribose-5P (module M00007, complete in this genome)
(1) D-Fructose 6-phosphate + D-Glyceraldehyde 3-phosphate <=> D-Erythrose 4-phosphate + D-Xylulose 5-phosphate (R01067, EC 2.2.1.1). Catalysed by transketolase: PODO_05880.
(2) D-Erythrose 4-phosphate + D-Fructose 6-phosphate <=> Sedoheptulose 7-phosphate + D-Glyceraldehyde 3-phosphate. Sedoheptulose 7-phosphate + D-Glyceraldehyde 3-phosphate <=> D-Erythrose 4-phosphate + D-Fructose 6-phosphate (R08575, EC 2.2.1.2). Catalysed by transaldolase: PODO_12600.
(3) Sedoheptulose 7-phosphate + D-Glyceraldehyde 3-phosphate <=> D-Ribose 5-phosphate + D-Xylulose 5-phosphate (R01641, EC 2.2.1.1). Catalysed by transketolase: PODO_05880.
(4) D-Xylulose 5-phosphate <=> D-Ribulose 5-phosphate. D-Ribulose 5-phosphate <=> D-Xylulose 5-phosphate (R01529, EC 5.1.3.1). Catalysed by ribulose-phosphate 3-epimerase: PODO_12400.
(5) D-Ribulose 5-phosphate <=> D-Ribose 5-phosphate. D-Ribose 5-phosphate <=> D-Ribulose 5-phosphate (R01056, EC 5.3.1.6). Catalysed by ribose 5-phosphate isomerase A: PODO_12615.

Formaldehyde assimilation, ribulose monophosphate pathway (module M00345, complete in this genome)
(1) D-Ribulose 5-phosphate + Formaldehyde <=> D-arabino-Hex-3-ulose 6-phosphate (R05338, EC 4.1.2.43). Catalysed by 3-hexulose-6-phosphate synthase: PODO_29415.
(2) D-arabino-Hex-3-ulose 6-phosphate <=> D-Fructose 6-phosphate (R05339, EC 5.3.1.27). Catalysed by 6-phospho-3-hexuloisomerase: PODO_29410.
(3) D-Fructose 6-phosphate <=> D-Fructose 1,6-bisphosphate. ATP + D-Fructose 6-phosphate <=> ADP + D-Fructose 1,6-bisphosphate (R00756, EC 2.7.1.11). Catalysed by 6-phosphofructokinase 1: PODO_10260.
(4) D-Fructose 1,6-bisphosphate <=> D-Glyceraldehyde 3-phosphate. D-Fructose 1,6-bisphosphate <=> Glycerone phosphate + D-Glyceraldehyde 3-phosphate (R01068, EC 4.1.2.13). Catalysed by fructose-bisphosphate aldolase, class I: PODO_17340; fructose-bisphosphate aldolase, class II: PODO_00615.

Serine biosynthesis, glycerate-3P => serine (module M00020, complete in this genome)
(1) 3-Phospho-D-glycerate <=> 3-Phosphonooxypyruvate. 3-Phospho-D-glycerate + NAD+ <=> 3-Phosphonooxypyruvate + NADH + H+ (R01513, EC 1.1.1.95). Catalysed by D-3-phosphoglycerate dehydrogenase / 2-oxoglutarate reductase: PODO_20780.
(2) 3-Phosphonooxypyruvate <=> O-Phospho-L-serine. O-Phospho-L-serine + 2-Oxoglutarate <=> 3-Phosphonooxypyruvate + L-Glutamate (R04173, EC 2.6.1.52). Catalysed by phosphoserine aminotransferase: PODO_08565.
(3) O-Phospho-L-serine => L-Serine. O-Phospho-L-serine + H2O <=> L-Serine + Orthophosphate (R00582, EC 3.1.3.3). Catalysed by phosphoserine phosphatase: PODO_16935.

Citrate cycle, first carbon oxidation, oxaloacetate => 2-oxoglutarate (module M00010, complete in this genome)
(1) Oxaloacetate + Acetyl-CoA => Citrate. Citrate + CoA <=> Acetyl-CoA + H2O + Oxaloacetate (R00351, EC 2.3.3.1). Catalysed by citrate synthase: PODO_09415.
(2) Citrate => Isocitrate. Citrate <=> cis-Aconitate + H2O (R01325, EC 4.2.1.3). Catalysed by aconitate hydratase: PODO_03085. Then: Isocitrate <=> cis-Aconitate + H2O (R01900, EC 4.2.1.3). Catalysed by aconitate hydratase: PODO_03085. Alternatively: Citrate <=> Isocitrate (R01324, EC 4.2.1.3). Catalysed by aconitate hydratase: PODO_03085.
(3) Isocitrate => 2-Oxoglutarate. Isocitrate + NADP+ <=> Oxalosuccinate + NADPH + H+ (R01899, EC 1.1.1.42). Catalysed by isocitrate dehydrogenase: PODO_09420. Then: Oxalosuccinate <=> 2-Oxoglutarate + CO2 (R00268, EC 1.1.1.42). Catalysed by isocitrate dehydrogenase: PODO_09420. Alternatively: Isocitrate + NADP+ <=> 2-Oxoglutarate + CO2 + NADPH + H+ (R00267, EC 1.1.1.42). Catalysed by isocitrate dehydrogenase: PODO_09420.

Proline biosynthesis, glutamate => proline (module M00015, complete in this genome)
(1) L-Glutamate => L-Glutamyl 5-phosphate. ATP + L-Glutamate <=> ADP + L-Glutamyl 5-phosphate (R00239, EC 2.7.2.11). Catalysed by glutamate 5-kinase: PODO_20335.
(2) L-Glutamyl 5-phosphate => L-Glutamate 5-semialdehyde. L-Glutamate 5-semialdehyde + Orthophosphate + NADP+ <=> L-Glutamyl 5-phosphate + NADPH + H+ (R03313, EC 1.2.1.41). Catalysed by glutamate-5-semialdehyde dehydrogenase: proA (PODO_20340).
(3) L-Glutamate 5-semialdehyde => (S)-1-Pyrroline-5-carboxylate. L-Glutamate 5-semialdehyde <=> (S)-1-Pyrroline-5-carboxylate + H2O (R03314). Non-enzymatic.
(4) (S)-1-Pyrroline-5-carboxylate => L-Proline. L-Proline + NADP+ <=> (S)-1-Pyrroline-5-carboxylate + NADPH + H+ (R01251, EC 1.5.1.2). Catalysed by pyrroline-5-carboxylate reductase: PODO_18845, PODO_20345.

Arginine biosynthesis, ornithine => arginine (module M00844, complete in this genome)
(1) Carbamoyl phosphate + L-Ornithine => L-Citrulline. Carbamoyl phosphate + L-Ornithine <=> Orthophosphate + L-Citrulline (R01398, EC 2.1.3.3). Catalysed by ornithine carbamoyltransferase: PODO_28415.
(2) L-Citrulline + L-Aspartate => N-(L-Arginino)succinate. ATP + L-Citrulline + L-Aspartate <=> AMP + Diphosphate + N-(L-Arginino)succinate (R01954, EC 6.3.4.5). Catalysed by argininosuccinate synthase: PODO_28410.
(3) N-(L-Arginino)succinate => L-Arginine + Fumarate. N-(L-Arginino)succinate <=> Fumarate + L-Arginine (R01086, EC 4.3.2.1). Catalysed by argininosuccinate lyase: PODO_28405.

Cysteine biosynthesis, serine => cysteine (module M00021, complete in this genome)
(1) L-Serine => O-Acetyl-L-serine. L-Serine + Acetyl-CoA <=> O-Acetyl-L-serine + CoA (R00586, EC 2.3.1.30). Catalysed by serine O-acetyltransferase: PODO_09685, PODO_27920.
(2) O-Acetyl-L-serine + Hydrogen sulfide => L-Cysteine. O-Acetyl-L-serine + Hydrogen sulfide <=> L-Cysteine + Acetate (R00897, EC 2.5.1.47). Catalysed by cysteine synthase: PODO_00385, PODO_11370, PODO_14270.

Lysine biosynthesis, succinyl-DAP pathway, aspartate => lysine (module M00016, partly present)
(1) L-Aspartate => 4-Phospho-L-aspartate. Reaction R00480 (PODO_18175, PODO_21635), as in step 1 of module M00017.
(2) 4-Phospho-L-aspartate => L-Aspartate 4-semialdehyde. Reaction R02291 (PODO_12725), as in step 2 of module M00017.
(3) L-Aspartate 4-semialdehyde => (2S,4S)-4-Hydroxy-2,3,4,5-tetrahydrodipicolinate. Reaction R10147 (PODO_18045, PODO_18170), as in step 3 of module M00527.
(4) (2S,4S)-4-Hydroxy-2,3,4,5-tetrahydrodipicolinate => 2,3,4,5-Tetrahydrodipicolinate. Reaction R04198 (PODO_20465), as in step 4 of module M00527. Alternatively: Reaction R04199 (PODO_20465), as in step 4 of module M00527.
(5) 2,3,4,5-Tetrahydrodipicolinate => N-Succinyl-2-L-amino-6-oxoheptanedioate. Reaction R04365. No gene is listed for this step.
(6) N-Succinyl-2-L-amino-6-oxoheptanedioate => N-Succinyl-LL-2,6-diaminoheptanedioate. N-Succinyl-LL-2,6-diaminoheptanedioate + 2-Oxoglutarate <=> N-Succinyl-2-L-amino-6-oxoheptanedioate + L-Glutamate (R04475, EC 2.6.1.17). Catalysed by acetylornithine/N-succinyldiaminopimelate aminotransferase: PODO_28420.
(7) N-Succinyl-LL-2,6-diaminoheptanedioate => LL-2,6-Diaminoheptanedioate. N-Succinyl-LL-2,6-diaminoheptanedioate + H2O <=> Succinate + LL-2,6-Diaminoheptanedioate (R02734, EC 3.5.1.18). Catalysed by succinyl-diaminopimelate desuccinylase: PODO_07160.
(8) LL-2,6-Diaminoheptanedioate => meso-2,6-Diaminoheptanedioate. Reaction R02735 (PODO_12305), as in step 6 of module M00527.
(9) meso-2,6-Diaminoheptanedioate => L-Lysine. Reaction R00451 (PODO_20955), as in step 7 of module M00527.

Tryptophan biosynthesis, chorismate => tryptophan (module M00023, partly present)
(1) Chorismate => Anthranilate. Chorismate + Ammonia <=> Anthranilate + Pyruvate + H2O (R00985, EC 4.1.3.27). Catalysed by anthranilate synthase component I: PODO_20590. Alternatively: Chorismate + L-Glutamine <=> Anthranilate + Pyruvate + L-Glutamate (R00986, EC 4.1.3.27). Catalysed by anthranilate synthase component I: PODO_20590.
(2) Anthranilate => N-(5-Phospho-D-ribosyl)anthranilate. N-(5-Phospho-D-ribosyl)anthranilate + Diphosphate <=> Anthranilate + 5-Phospho-alpha-D-ribose 1-diphosphate (R01073, EC 2.4.2.18). Catalysed by anthranilate phosphoribosyltransferase: PODO_13325, PODO_20585.
(3) N-(5-Phospho-D-ribosyl)anthranilate <=> 1-(2-Carboxyphenylamino)-1-deoxy-D-ribulose 5-phosphate (R03509, EC 5.3.1.24). Catalysed by phosphoribosylanthranilate isomerase: PODO_20575.
(4) 1-(2-Carboxyphenylamino)-1-deoxy-D-ribulose 5-phosphate => Indoleglycerol phosphate. 1-(2-Carboxyphenylamino)-1-deoxy-D-ribulose 5-phosphate <=> Indoleglycerol phosphate + CO2 + H2O (R03508, EC 4.1.1.48). Catalysed by indole-3-glycerol phosphate synthase: PODO_20580.
(5) Indoleglycerol phosphate => L-Tryptophan. L-Serine + Indoleglycerol phosphate <=> L-Tryptophan + D-Glyceraldehyde 3-phosphate + H2O (R02722, EC 4.2.1.20). Catalysed by tryptophan synthase alpha chain: PODO_20565; tryptophan synthase beta chain: PODO_20570.

Phenylalanine biosynthesis, chorismate => phenylpyruvate => phenylalanine (module M00024, partly present)
(1) Chorismate <=> Prephenate (R01715, EC 5.4.99.5). Catalysed by chorismate mutase: PODO_20595; chorismate mutase: PODO_24445; 3-deoxy-7-phosphoheptulonate synthase / chorismate mutase: PODO_26970.
(2) Prephenate => Phenylpyruvate. Prephenate <=> Phenylpyruvate + H2O + CO2 (R01373, EC 4.2.1.51). Catalysed by prephenate dehydratase: PODO_24430.
(3) Phenylpyruvate => L-Phenylalanine. L-Phenylalanine + 2-Oxoglutarate <=> Phenylpyruvate + L-Glutamate (R00694, EC 2.6.1.9). Catalysed by histidinol-phosphate aminotransferase: PODO_20560.

Tyrosine biosynthesis, chorismate => HPP => tyrosine (module M00025, partly present)
(1) Chorismate => Prephenate. Reaction R01715 (PODO_20595, PODO_24445, PODO_26970), as in step 1 of module M00024.
(2) Prephenate => 3-(4-Hydroxyphenyl)pyruvate. Prephenate + NAD+ <=> 3-(4-Hydroxyphenyl)pyruvate + CO2 + NADH + H+ (R01728, EC 1.3.1.12). Catalysed by prephenate dehydrogenase: PODO_20555.
(3) 3-(4-Hydroxyphenyl)pyruvate => L-Tyrosine. L-Tyrosine + 2-Oxoglutarate <=> 3-(4-Hydroxyphenyl)pyruvate + L-Glutamate (R00734, EC 2.6.1.9). Catalysed by histidinol-phosphate aminotransferase: PODO_20560.

Isoleucine biosynthesis, pyruvate => 2-oxobutanoate (module M00535, partly present)
(1) Pyruvate => (R)-2-Methylmalate. Reaction R07399. No gene is listed for this step.
(2) (R)-2-Methylmalate => 2-Methylmaleate. (R)-2-Methylmalate <=> 2-Methylmaleate + H2O (R03896, EC 4.2.1.35). Catalysed by 3-isopropylmalate/(R)-2-methylmalate dehydratase large subunit: PODO_20320; 3-isopropylmalate/(R)-2-methylmalate dehydratase small subunit: PODO_20315.
(3) 2-Methylmaleate => D-erythro-3-Methylmalate. 2-Methylmaleate + H2O <=> D-erythro-3-Methylmalate (R03898, EC 4.2.1.35). Catalysed by 3-isopropylmalate/(R)-2-methylmalate dehydratase large subunit: PODO_20320; 3-isopropylmalate/(R)-2-methylmalate dehydratase small subunit: PODO_20315.
(4) D-erythro-3-Methylmalate => 2-Oxobutanoate. 2-Oxobutanoate + CO2 + NADH + H+ <=> D-erythro-3-Methylmalate + NAD+ (R00994, EC 1.1.1.85). Catalysed by 3-isopropylmalate dehydrogenase: PODO_06415.

Further reactions
* L-2-Amino-6-oxoheptanedioate => meso-2,6-Diaminoheptanedioate. meso-2,6-Diaminoheptanedioate + NADP+ + H2O <=> L-2-Amino-6-oxoheptanedioate + Ammonia + NADPH + H+ (R02755, EC 1.4.1.16). Catalysed by diaminopimelate dehydrogenase: PODO_24560.
* L-Threonine => 2-Oxobutanoate. L-Threonine <=> 2-Oxobutanoate + Ammonia (R00996, EC 4.3.1.19). Catalysed by threonine dehydratase: PODO_03380.
* L-Methionine => S-Adenosyl-L-methionine. Orthophosphate + Diphosphate + S-Adenosyl-L-methionine <=> ATP + L-Methionine + H2O (R00177, EC 2.5.1.6). Catalysed by S-adenosylmethionine synthetase: PODO_28620.
* S-Adenosyl-L-homocysteine => S-Ribosyl-L-homocysteine. S-Adenosyl-L-homocysteine + H2O <=> S-Ribosyl-L-homocysteine + Adenine (R00194, EC 3.2.2.9). Catalysed by adenosylhomocysteine nucleosidase: PODO_12180.
* O-Phospho-L-homoserine => L-Threonine. O-Phospho-L-homoserine + H2O <=> L-Threonine + Orthophosphate (R01466, EC 4.2.3.1). Catalysed by threonine synthase: PODO_04270.
* L-Arogenate => L-Phenylalanine. L-Arogenate <=> L-Phenylalanine + H2O + CO2 (R00691, EC 4.2.1.51). Catalysed by prephenate dehydratase: PODO_24430.
* D-Ribose 5-phosphate => 5-Phospho-alpha-D-ribose 1-diphosphate. ATP + D-Ribose 5-phosphate <=> AMP + 5-Phospho-alpha-D-ribose 1-diphosphate (R01049, EC 2.7.6.1). Catalysed by ribose-phosphate pyrophosphokinase: PODO_00245, PODO_00820.
* 3-Methyl-2-oxobutanoic acid => alpha-Isopropylmalate. alpha-Isopropylmalate + CoA <=> Acetyl-CoA + 3-Methyl-2-oxobutanoic acid + H2O (R01213, EC 2.3.3.13). Catalysed by 2-isopropylmalate synthase: PODO_04975, PODO_06370, PODO_10355.
* alpha-Isopropylmalate => (2R,3S)-3-Isopropylmalate. (2R,3S)-3-Isopropylmalate <=> alpha-Isopropylmalate (R10170, EC 4.2.1.33). Catalysed by 3-isopropylmalate/(R)-2-methylmalate dehydratase large subunit: PODO_20320; 3-isopropylmalate/(R)-2-methylmalate dehydratase small subunit: PODO_20315.
* (2R,3S)-3-Isopropylmalate => 4-Methyl-2-oxopentanoate. (2R,3S)-3-Isopropylmalate + NAD+ <=> 4-Methyl-2-oxopentanoate + CO2 + NADH + H+ (R10052, EC 1.1.1.85). Catalysed by 3-isopropylmalate dehydrogenase: PODO_06415.
* L-Aspartate => L-Asparagine. ATP + L-Aspartate + L-Glutamine + H2O <=> AMP + Diphosphate + L-Asparagine + L-Glutamate (R00578, EC 6.3.5.4). Catalysed by asparagine synthase (glutamine-hydrolysing): PODO_16000, PODO_24920.
* L-Glutamate => L-Glutamine. ATP + L-Glutamate + Ammonia <=> ADP + Orthophosphate + L-Glutamine (R00253, EC 6.3.1.2). Catalysed by glutamine synthetase: PODO_08530, PODO_16995.
* L-Glutamine => L-Glutamate. 2 L-Glutamate + NADP+ <=> L-Glutamine + 2-Oxoglutarate + NADPH + H+ (R00114, EC 1.4.1.13). Catalysed by glutamate synthase (NADPH) large chain: PODO_04870; glutamate synthase (NADPH) small chain: PODO_01625, PODO_16805.
* Glycine <=> L-Serine. 5,10-Methylenetetrahydrofolate + Glycine + H2O <=> Tetrahydrofolate + L-Serine (R00945, EC 2.1.2.1). Catalysed by glycine hydroxymethyltransferase: PODO_28785.
* L-Serine => Pyruvate. L-Serine <=> Pyruvate + Ammonia (R00220, EC 4.3.1.17, 4.3.1.19). Catalysed by L-serine dehydratase: PODO_02270, PODO_02275; threonine dehydratase: PODO_03380.
* (S)-1-Pyrroline-5-carboxylate => L-Proline. L-Proline + NAD+ <=> (S)-1-Pyrroline-5-carboxylate + NADH + H+ (R01248, EC 1.5.1.2). Catalysed by pyrroline-5-carboxylate reductase: PODO_18845, PODO_20345.
* O-Phospho-L-serine => L-Cysteine. O-Phospho-L-serine + Hydrogen sulfide <=> L-Cysteine + Orthophosphate (R07274, EC 2.5.1.47). Catalysed by cysteine synthase: PODO_00385, PODO_11370, PODO_14270.
* L-Histidinol => L-Histidine. L-Histidinol + 2 NAD+ + H2O <=> L-Histidine + 2 NADH + 2 H+ (R01158, EC 1.1.1.23). Catalysed by histidinol dehydrogenase: PODO_00785.
* L-Leucine <=> 4-Methyl-2-oxopentanoate. L-Leucine + 2-Oxoglutarate <=> 4-Methyl-2-oxopentanoate + L-Glutamate (R01090, EC 2.6.1.42). Catalysed by branched-chain amino acid aminotransferase: PODO_24425.

Modules complete in this genome
* Lysine biosynthesis, DAP dehydrogenase pathway, aspartate => lysine (M00526)
* Lysine biosynthesis, DAP aminotransferase pathway, aspartate => lysine (M00527)
* Valine/isoleucine biosynthesis, pyruvate => valine / 2-oxobutanoate => isoleucine (M00019)
* Serine biosynthesis, glycerate-3P => serine (M00020)
* Cysteine biosynthesis, serine => cysteine (M00021)
* Shikimate pathway, phosphoenolpyruvate + erythrose-4P => chorismate (M00022)
* Histidine biosynthesis, PRPP => histidine (M00026)
* Ornithine biosynthesis, glutamate => ornithine (M00028)
* Formaldehyde assimilation, ribulose monophosphate pathway (M00345)
* Citrate cycle, first carbon oxidation, oxaloacetate => 2-oxoglutarate (M00010)
* Glycolysis, core module involving three-carbon compounds (M00002)
* PRPP biosynthesis, ribose-5P => PRPP (M00005)
* Pentose phosphate pathway, non-oxidative phase, fructose-6P => ribose-5P (M00007)
* Proline biosynthesis, glutamate => proline (M00015)
* Methionine biosynthesis, aspartate => homoserine => methionine (M00017)
* Threonine biosynthesis, aspartate => homoserine => threonine (M00018)
* Isoleucine biosynthesis, threonine => 2-oxobutanoate => isoleucine (M00570)
* Pentose phosphate pathway, archaea, fructose-6P => ribose-5P (M00580)
* Leucine biosynthesis, 2-oxoisovalerate => 2-oxoisocaproate (M00432)
* Arginine biosynthesis, ornithine => arginine (M00844)
